# Galactose metabolism - Cupriavidus sp. P-10
KEGG pathway cupp00052
Organism: Cupriavidus sp. P-10 (Prokaryotes > Bacteria > Betaproteobacteria > Cupriavidus)
Projected from a reference pathway through KEGG orthologs, so not all of it need apply to this organism.
Only part of this genome's gene assignments is listed here.
Class: Metabolism > Carbohydrate metabolism

[Reactions]
  UDP-alpha-D-galactose <=> UDP-glucose. UDP-glucose <=> UDP-alpha-D-galactose (R00291, EC 5.1.3.2). Catalysed by UDP-glucose 4-epimerase: galE (CTP10_R36460).
  2-Dehydro-3-deoxy-D-galactonate => 2-Dehydro-3-deoxy-6-phospho-D-galactonate. ATP + 2-Dehydro-3-deoxy-D-galactonate <=> ADP + 2-Dehydro-3-deoxy-6-phospho-D-galactonate (R03387, EC 2.7.1.58). Catalysed by 2-dehydro-3-deoxygalactonokinase: CTP10_R60380.
  alpha-D-Glucose <=> alpha-D-Glucose 6-phosphate. ATP + alpha-D-Glucose <=> ADP + alpha-D-Glucose 6-phosphate (R01786, EC 2.7.1.2). Catalysed by glucokinase: glk (CTP10_R60140).
  D-Glucose 1-phosphate <=> UDP-glucose. UTP + D-Glucose 1-phosphate <=> Diphosphate + UDP-glucose (R00289, EC 2.7.7.9). Catalysed by UTP--glucose-1-phosphate uridylyltransferase: galU (CTP10_R24180), galU (CTP10_R30160), galU (CTP10_R74720).
